Cardiolipin Biosynthesis CL(14:0/16:0/18:2(9Z,11Z)/25:0) (PW201487)

Organism: Homo sapiens
Category: Metabolic

Description
Cardiolipin (CL) is an important component of the inner mitochondrial membrane where it constitutes about 20% of the total lipid composition. It is essential for the optimal function of numerous enzymes that are involved in mitochondrial energy metabolism (Wikipedia). Cardiolipin biosynthesis occurs mainly in the mitochondria, but there also exists an alternative synthesis route for CDP-diacylglycerol that takes place in the endoplasmic reticulum. This second route may supplement this pathway. All membrane-localized enzymes are coloured dark green in the image. First, dihydroxyacetone phosphate (or glycerone phosphate) from glycolysis is used by the cytosolic enzyme glycerol-3-phosphate dehydrogenase [NAD(+)] to synthesize sn-glycerol 3-phosphate. Second, the mitochondrial outer membrane enzyme glycerol-3-phosphate acyltransferase esterifies an acyl-group to the sn-1 position of sn-glycerol 3-phosphate to form 1-acyl-sn-glycerol 3-phosphate (lysophosphatidic acid or LPA). Third, the enzyme 1-acyl-sn-glycerol-3-phosphate acyltransferase converts LPA into phosphatidic acid (PA or 1,2-diacyl-sn-glycerol 3-phosphate) by esterifying an acyl-group to the sn-2 position of the glycerol backbone. PA is then transferred to the inner mitochondrial membrane to continue cardiolipin synthesis. Fourth, magnesium-dependent phosphatidate cytidylyltransferase catalyzes the conversion of PA into CDP-diacylglycerol. Fifth, CDP-diacylglycerol--glycerol-3-phosphate 3-phosphatidyltransferase synthesizes phosphatidylglycerophosphate (PGP). Sixth, phosphatidylglycerophosphatase and protein-tyrosine phosphatase dephosphorylates PGP to form phosphatidylglycerol (PG). Last, cardiolipin synthase catalyzes the synthesis of cardiolipin by transferring a phosphatidyl group from a second CDP-diacylglycerol to PG. It requires a divalent metal cation cofactor.

References
PMID 16678169, PMID 21173190, PMID 22409430, PMID 18238778